One subsystem of KBase model GCF_000092585.1, a genome-scale metabolic model of Mycoplasmoides gallisepticum str. R(low): 11 reactions and 4 genes.
The model file names no subsystems; reactions are grouped by the subsystem or pathway that their identifiers have in BiGG, VMH, KEGG or MetaCyc, so a group may be only a fragment of its pathway.

- PPi + Nicotinamide ribonucleotide <-> PRPP + Nicotinamide in the cytosol. nicotinamide-D-ribonucleotide:diphosphate phospho-alpha-D-ribosyltransferase (EC 2.4.2.12), encoded by MGA_RS03460. KEGG R01271.
- H+ + PRPP + Quinolinate -> CO2 + PPi + Nicotinate ribonucleotide in the cytosol. Nicotinate-nucleotide:pyrophosphate phosphoribosyltransferase (carboxylating) (EC 2.4.2.19), no gene assigned. KEGG R03348.
- ATP + Nicotinate ribonucleotide <-> PPi + Deamido-NAD in the cytosol. ATP:nicotinamide-nucleotide adenylyltransferase (EC 2.7.7.1, 2.7.7.18), encoded by MGA_RS02395. KEGG R03005.
- ATP + NH3 + Deamido-NAD -> NAD + PPi + AMP + 2 H+ in the cytosol. deamido-NAD+:ammonia ligase (AMP-forming) (EC 6.3.1.5, 6.3.5.1), no gene assigned. KEGG R00189.
- Phosphate + N-Ribosylnicotinamide <-> H+ + Nicotinamide + Ribose 1-phosphate in the cytosol. N-Ribosylnicotinamide:orthophosphate ribosyltransferase (EC 2.4.2.1), encoded by MGA_RS03300. KEGG R02294.
- H+ + Nicotinamide + ADPribose -> H2O + NAD in the cytosol. NAD+ glycohydrolase (EC 3.2.2.5, 3.2.2.6), no gene assigned. KEGG R00102.
- Phosphate + Nicotinate D-ribonucleoside <-> H+ + Niacin + Ribose 1-phosphate in the cytosol. Nicotinate D-ribonucleoside:orthophosphate ribosyltransferase (EC 2.4.2.1), encoded by MGA_RS03300. KEGG R02295.
- NH3 + Niacin -> H2O + Nicotinamide in the cytosol. Nicotinamide amidohydrolase (EC 3.5.1.19, 3.5.1.4), no gene assigned. KEGG R01268.
- ATP + NAD <-> NADP + ADP + H+ in the cytosol. ATP:NAD+ 2'-phosphotransferase (EC 2.7.1.23), encoded by MGA_RS03105. KEGG R00104.
- O2 + L-Aspartate -> H2O2 + H+ + Iminoaspartate in the cytosol. L-aspartate:oxygen oxidoreductase (EC 1.4.3.16), no gene assigned. KEGG R00481.
- Glycerone-phosphate + Iminoaspartate -> 2 H2O + Phosphate + Quinolinate in the cytosol. glycerone phosphate:iminosuccinate alkyltransferase (cyclizing) (EC 2.5.1.72), no gene assigned. KEGG R04292.

Genes: MGA_RS03460, MGA_RS02395, MGA_RS03300, MGA_RS03105

Subsystem: Nicotinate and nicotinamide metabolism